A KEGG organism pathway
Organism: Vibrio sp. J383 (Prokaryotes > Bacteria > other Gammaproteobacteria > Vibrio)
Projected from a reference pathway through KEGG orthologs, so not all of it need apply to this organism.
Only part of this genome's gene assignments is listed here.

Genes
rpoA (M4S28_15965): DNA-directed RNA polymerase subunit alpha [K03040; EC 2.7.7.6]
rpoB (M4S28_00370): DNA-directed RNA polymerase subunit beta [K03043; EC 2.7.7.6]
rpoC (M4S28_00365): DNA-directed RNA polymerase subunit beta' [K03046; EC 2.7.7.6]
rpoZ (M4S28_02045): DNA-directed RNA polymerase subunit omega [K03060; EC 2.7.7.6]

Name of this pathway: RNA polymerase - Vibrio sp. J383
KEGG pathway viz03020
Class: Genetic Information Processing > Transcription
